# Valine, leucine and isoleucine degradation - Vibrio cholerae O1 LMA3984-4
KEGG pathway vcl00280
Organism: Vibrio cholerae O1 LMA3984-4 (Prokaryotes > Bacteria > other Gammaproteobacteria > Vibrio)
Derived from the reference map by orthology, which does not show that the pathway is active here.
Only part of this genome's gene assignments is listed here.
Class: Metabolism > Amino acid metabolism

Reactions
* L-Leucine <=> 4-Methyl-2-oxopentanoate. L-Leucine + 2-Oxoglutarate <=> 4-Methyl-2-oxopentanoate + L-Glutamate (R01090, EC 2.6.1.42). Catalysed by branched-chain amino acid aminotransferase: ilv4 (VCLMA_A0027).
* Enzyme N6-(dihydrolipoyl)lysine => Enzyme N6-(lipoyl)lysine. Enzyme N6-(dihydrolipoyl)lysine + NAD+ <=> Enzyme N6-(lipoyl)lysine + NADH + H+ (R07618, EC 1.8.1.4). Catalysed by dihydrolipoyl dehydrogenase: VCLMA_A2116, VCLMA_A2333.
* 2-Methylbut-2-enoyl-CoA => (2S,3S)-3-Hydroxy-2-methylbutanoyl-CoA. (2S,3S)-3-Hydroxy-2-methylbutanoyl-CoA <=> 2-Methylbut-2-enoyl-CoA + H2O (R04204, EC 4.2.1.17). Catalysed by 3-hydroxyacyl-CoA dehydrogenase / enoyl-CoA hydratase / 3-hydroxybutyryl-CoA epimerase: VCLMA_A0903; 3-hydroxyacyl-CoA dehydrogenase / enoyl-CoA hydratase / 3-hydroxybutyryl-CoA epimerase / enoyl-CoA isomerase: VCLMA_A2448.
* (2S,3S)-3-Hydroxy-2-methylbutanoyl-CoA <=> 2-Methylacetoacetyl-CoA. (2S,3S)-3-Hydroxy-2-methylbutanoyl-CoA + NAD+ <=> 2-Methylacetoacetyl-CoA + NADH + H+ (R04203, EC 1.1.1.35). Catalysed by 3-hydroxyacyl-CoA dehydrogenase / enoyl-CoA hydratase / 3-hydroxybutyryl-CoA epimerase: VCLMA_A0903; 3-hydroxyacyl-CoA dehydrogenase / enoyl-CoA hydratase / 3-hydroxybutyryl-CoA epimerase / enoyl-CoA isomerase: VCLMA_A2448.
* 2-Methylacetoacetyl-CoA => Propanoyl-CoA + Acetyl-CoA. Propanoyl-CoA + Acetyl-CoA <=> CoA + 2-Methylacetoacetyl-CoA (R00927, EC 2.3.1.16). Catalysed by acetyl-CoA acyltransferase: VCLMA_A0902, VCLMA_A2449.
* Acetyl-CoA <=> Acetoacetyl-CoA. 2 Acetyl-CoA <=> CoA + Acetoacetyl-CoA (R00238, EC 2.3.1.16, 2.3.1.9). Catalysed by acetyl-CoA C-acetyltransferase: VCLMA_B0477; acetyl-CoA acyltransferase: VCLMA_A0902, VCLMA_A2449.
* 2-Methylprop-2-enoyl-CoA => (S)-3-Hydroxyisobutyryl-CoA. 2-Methylprop-2-enoyl-CoA + H2O <=> (S)-3-Hydroxyisobutyryl-CoA (R04224, EC 4.2.1.17). Catalysed by 3-hydroxyacyl-CoA dehydrogenase / enoyl-CoA hydratase / 3-hydroxybutyryl-CoA epimerase: VCLMA_A0903; 3-hydroxyacyl-CoA dehydrogenase / enoyl-CoA hydratase / 3-hydroxybutyryl-CoA epimerase / enoyl-CoA isomerase: VCLMA_A2448.
* (S)-3-Hydroxyisobutyrate <=> (S)-Methylmalonate semialdehyde. (S)-3-Hydroxyisobutyrate + NAD+ <=> (S)-Methylmalonate semialdehyde + NADH + H+ (R05066, EC 1.1.1.31). Catalysed by 3-hydroxyisobutyrate dehydrogenase: VCLMA_B0007.
* 3-Methylcrotonyl-CoA <=> 3-Hydroxyisovaleryl-CoA. 3-Hydroxyisovaleryl-CoA <=> 3-Methylcrotonyl-CoA + H2O (R04137, EC 4.2.1.17). Catalysed by 3-hydroxyacyl-CoA dehydrogenase / enoyl-CoA hydratase / 3-hydroxybutyryl-CoA epimerase: VCLMA_A0903; 3-hydroxyacyl-CoA dehydrogenase / enoyl-CoA hydratase / 3-hydroxybutyryl-CoA epimerase / enoyl-CoA isomerase: VCLMA_A2448.
* Acetoacetate => Acetoacetyl-CoA. ATP + Acetoacetate + CoA <=> AMP + Diphosphate + Acetoacetyl-CoA (R01357, EC 6.2.1.16). Catalysed by acetoacetyl-CoA synthetase: VCLMA_B0605.
* L-Valine <=> 3-Methyl-2-oxobutanoic acid. L-Valine + 2-Oxoglutarate <=> 3-Methyl-2-oxobutanoic acid + L-Glutamate (R01214, EC 2.6.1.42). Catalysed by branched-chain amino acid aminotransferase: ilv4.
* L-Isoleucine <=> (S)-3-Methyl-2-oxopentanoic acid. L-Isoleucine + 2-Oxoglutarate <=> (S)-3-Methyl-2-oxopentanoic acid + L-Glutamate (R02199, EC 2.6.1.42). Catalysed by branched-chain amino acid aminotransferase: ilv4.
